Model Exported from COBRA Toolbox (emilpaulitz/PCM): galactolipid synthesis, eukaryotic pathway
Organism: an organism or community that the file does not name
15 reactions and 3 genes.

1. monogalactosyldiacylglycerol synthase (MGDGS_h4), EC 2.4.1.46
   UDP-alpha-D-galactose [chloroplast] + [GL0201] DG(18:2(9Z,12Z)/18:2(9Z,12Z)) [chloroplastMembrane] + 0.447505 prot_standard [chloroplast] -> Uridine diphosphate [chloroplast] + H+, proton [chloroplast] + [GL0501] MGDG(18:2(9Z,12Z)/18:2(9Z,12Z)) [chloroplastMembrane]

2. omega-6 fatty acid desaturase, chloroplastic (FAD6_h12), EC 1.14.19.23
   O2, oxygen [chloroplast] + 2 H+, proton [chloroplast] + 2 Reduced ferredoxin [chloroplast] + [GL0501] MGDG(18:1(9Z)/18:2(9Z,12Z)) [chloroplastMembrane] + 91.6688 prot_G01083 [chloroplast] -> 2 H2O, water [chloroplast] + 2 Oxidized ferredoxin [chloroplast] + [GL0501] MGDG(18:2(9Z,12Z)/18:2(9Z,12Z)) [chloroplastMembrane]
   Genes: ATSus_1_4G38200

3. sn-2 acyl-lipid omega-3 desaturase, chloroplastic (FAD7_8_h12_EXP_1), EC 1.14.19.35
   O2, oxygen [chloroplast] + 2 H+, proton [chloroplast] + 2 Reduced ferredoxin [chloroplast] + [GL0501] MGDG(18:2(9Z,12Z)/18:2(9Z,12Z)) [chloroplastMembrane] + 70.4346 prot_G00819 [chloroplast] -> 2 H2O, water [chloroplast] + 2 Oxidized ferredoxin [chloroplast] + [GL0501] MGDG(18:2(9Z,12Z)_18:3(9Z,12Z,15Z)) [chloroplastMembrane]
   Genes: ATSus_1_3G20060

4. sn-2 acyl-lipid omega-3 desaturase, chloroplastic (FAD7_8_h13_EXP_1), EC 1.14.19.35
   O2, oxygen [chloroplast] + 2 H+, proton [chloroplast] + 2 Reduced ferredoxin [chloroplast] + [GL0501] MGDG(18:2(9Z,12Z)_18:3(9Z,12Z,15Z)) [chloroplastMembrane] + 70.4346 prot_G00819 [chloroplast] -> 2 H2O, water [chloroplast] + 2 Oxidized ferredoxin [chloroplast] + [GL0501] MGDG(18:3(9Z,12Z,15Z)/18:3(9Z,12Z,15Z)) [chloroplastMembrane]
   Genes: ATSus_1_3G20060

5. sn-2 acyl-lipid omega-3 desaturase, chloroplastic (FAD7_8_h13_EXP_2), EC 1.14.19.35
   O2, oxygen [chloroplast] + 2 H+, proton [chloroplast] + 2 Reduced ferredoxin [chloroplast] + [GL0501] MGDG(18:2(9Z,12Z)_18:3(9Z,12Z,15Z)) [chloroplastMembrane] + 69.0637 prot_G01522 [chloroplast] -> 2 H2O, water [chloroplast] + 2 Oxidized ferredoxin [chloroplast] + [GL0501] MGDG(18:3(9Z,12Z,15Z)/18:3(9Z,12Z,15Z)) [chloroplastMembrane]
   Genes: ATSus_1_5G14330

6. sn-2 acyl-lipid omega-3 desaturase, chloroplastic (FAD7_8_h12_EXP_2), EC 1.14.19.35
   O2, oxygen [chloroplast] + 2 H+, proton [chloroplast] + 2 Reduced ferredoxin [chloroplast] + [GL0501] MGDG(18:2(9Z,12Z)/18:2(9Z,12Z)) [chloroplastMembrane] + 69.0637 prot_G01522 [chloroplast] -> 2 H2O, water [chloroplast] + 2 Oxidized ferredoxin [chloroplast] + [GL0501] MGDG(18:2(9Z,12Z)_18:3(9Z,12Z,15Z)) [chloroplastMembrane]
   Genes: ATSus_1_5G14330

7. omega-6 fatty acid desaturase, chloroplastic (FAD6_h13), EC 1.14.19.23
   O2, oxygen [chloroplast] + 2 H+, proton [chloroplast] + 2 Reduced ferredoxin [chloroplast] + [GL0501] DGDG(18:1(9Z)_18:2(9Z,12Z)) [chloroplastMembrane] + 91.6688 prot_G01083 [chloroplast] -> 2 H2O, water [chloroplast] + 2 Oxidized ferredoxin [chloroplast] + [GL0501] DGDG(18:2(9Z,12Z)/18:2(9Z,12Z)) [chloroplastMembrane]
   Genes: ATSus_1_4G38200

8. sn-2 acyl-lipid omega-3 desaturase, chloroplastic (FAD7_8_h15_EXP_1), EC 1.14.19.35
   O2, oxygen [chloroplast] + 2 H+, proton [chloroplast] + 2 Reduced ferredoxin [chloroplast] + [GL0501] DGDG(18:2(9Z,12Z)/18:2(9Z,12Z)) [chloroplastMembrane] + 70.4346 prot_G00819 [chloroplast] -> 2 H2O, water [chloroplast] + 2 Oxidized ferredoxin [chloroplast] + [GL0501] DGDG(18:2(9Z,12Z)_18:3(9Z,12Z,15Z)) [chloroplastMembrane]
   Genes: ATSus_1_3G20060

9. sn-2 acyl-lipid omega-3 desaturase, chloroplastic (FAD7_8_h16_EXP_1), EC 1.14.19.35
   O2, oxygen [chloroplast] + 2 H+, proton [chloroplast] + 2 Reduced ferredoxin [chloroplast] + [GL0501] DGDG(18:2(9Z,12Z)_18:3(9Z,12Z,15Z)) [chloroplastMembrane] + 70.4346 prot_G00819 [chloroplast] -> 2 H2O, water [chloroplast] + 2 Oxidized ferredoxin [chloroplast] + [GL0501] DGDG(18:3(9Z,12Z,15Z)/18:3(9Z,12Z,15Z)) [chloroplastMembrane]
   Genes: ATSus_1_3G20060

10. sn-2 acyl-lipid omega-3 desaturase, chloroplastic (FAD7_8_h16_EXP_2), EC 1.14.19.35
   O2, oxygen [chloroplast] + 2 H+, proton [chloroplast] + 2 Reduced ferredoxin [chloroplast] + [GL0501] DGDG(18:2(9Z,12Z)_18:3(9Z,12Z,15Z)) [chloroplastMembrane] + 69.0637 prot_G01522 [chloroplast] -> 2 H2O, water [chloroplast] + 2 Oxidized ferredoxin [chloroplast] + [GL0501] DGDG(18:3(9Z,12Z,15Z)/18:3(9Z,12Z,15Z)) [chloroplastMembrane]
   Genes: ATSus_1_5G14330

11. sn-2 acyl-lipid omega-3 desaturase, chloroplastic (FAD7_8_h15_EXP_2), EC 1.14.19.35
   O2, oxygen [chloroplast] + 2 H+, proton [chloroplast] + 2 Reduced ferredoxin [chloroplast] + [GL0501] DGDG(18:2(9Z,12Z)/18:2(9Z,12Z)) [chloroplastMembrane] + 69.0637 prot_G01522 [chloroplast] -> 2 H2O, water [chloroplast] + 2 Oxidized ferredoxin [chloroplast] + [GL0501] DGDG(18:2(9Z,12Z)_18:3(9Z,12Z,15Z)) [chloroplastMembrane]
   Genes: ATSus_1_5G14330

12. sn-2 acyl-lipid omega-3 desaturase, chloroplastic (FAD7_8_h11_EXP_1), EC 1.14.19.35
   O2, oxygen [chloroplast] + 2 H+, proton [chloroplast] + 2 Reduced ferredoxin [chloroplast] + [GL0501] MGDG(16:0/18:2(9Z,12Z)), eukaryotic [chloroplastMembrane] + 70.4346 prot_G00819 [chloroplast] -> 2 H2O, water [chloroplast] + 2 Oxidized ferredoxin [chloroplast] + [GL0501] MGDG(16:0/18:3(9Z,12Z,15Z)), eukaryotic [chloroplastMembrane]
   Genes: ATSus_1_3G20060

13. sn-2 acyl-lipid omega-3 desaturase, chloroplastic (FAD7_8_h11_EXP_2), EC 1.14.19.35
   O2, oxygen [chloroplast] + 2 H+, proton [chloroplast] + 2 Reduced ferredoxin [chloroplast] + [GL0501] MGDG(16:0/18:2(9Z,12Z)), eukaryotic [chloroplastMembrane] + 69.0637 prot_G01522 [chloroplast] -> 2 H2O, water [chloroplast] + 2 Oxidized ferredoxin [chloroplast] + [GL0501] MGDG(16:0/18:3(9Z,12Z,15Z)), eukaryotic [chloroplastMembrane]
   Genes: ATSus_1_5G14330

14. sn-2 acyl-lipid omega-3 desaturase, chloroplastic (FAD7_8_h14_EXP_1), EC 1.14.19.35
   O2, oxygen [chloroplast] + 2 H+, proton [chloroplast] + 2 Reduced ferredoxin [chloroplast] + [GL0501] DGDG(16:0/18:2(9Z,12Z)), eukaryotic [chloroplastMembrane] + 70.4346 prot_G00819 [chloroplast] -> 2 H2O, water [chloroplast] + 2 Oxidized ferredoxin [chloroplast] + [GL0501] DGDG(16:0/18:3(9Z,12Z,15Z)), eukaryotic [chloroplastMembrane]
   Genes: ATSus_1_3G20060

15. sn-2 acyl-lipid omega-3 desaturase, chloroplastic (FAD7_8_h14_EXP_2), EC 1.14.19.35
   O2, oxygen [chloroplast] + 2 H+, proton [chloroplast] + 2 Reduced ferredoxin [chloroplast] + [GL0501] DGDG(16:0/18:2(9Z,12Z)), eukaryotic [chloroplastMembrane] + 69.0637 prot_G01522 [chloroplast] -> 2 H2O, water [chloroplast] + 2 Oxidized ferredoxin [chloroplast] + [GL0501] DGDG(16:0/18:3(9Z,12Z,15Z)), eukaryotic [chloroplastMembrane]
   Genes: ATSus_1_5G14330